GCA_029023865.1 (dienerlab/2026_strain_course), a genome-scale metabolic model of an organism or community that the file does not name: subsystems with one or two reactions (part 3 of 3)

L-lyxose degradation
1. L-ribulose-5-phosphate 4-epimerase (rxn04082_c0), EC 5.1.3.4
   L-ribulose-5-phosphate <-> D-Xylulose5-phosphate  (cytosol)
   Genes: CP118969_1_931

L-ascorbate degradation II (bacterial, aerobic)
1. L-ribulose-5-phosphate 4-epimerase (rxn04082_c0), EC 5.1.3.4
   L-ribulose-5-phosphate <-> D-Xylulose5-phosphate  (cytosol)
   Genes: CP118969_1_931

L-ascorbate degradation I (bacterial, anaerobic)
1. L-ribulose-5-phosphate 4-epimerase (rxn04082_c0), EC 5.1.3.4
   L-ribulose-5-phosphate <-> D-Xylulose5-phosphate  (cytosol)
   Genes: CP118969_1_931

cyanate degradation
1. carbamate hydro-lyase (rxn05064_c0), EC 3.5.1.110, 4.2.1.104
   2 H+ + Carbamate <-> CO2 + NH3  (cytosol)

cyanuric acid degradation II
1. carbamate hydro-lyase (rxn05064_c0), EC 3.5.1.110, 4.2.1.104
   2 H+ + Carbamate <-> CO2 + NH3  (cytosol)

cyanuric acid degradation I
1. carbamate hydro-lyase (rxn05064_c0), EC 3.5.1.110, 4.2.1.104
   2 H+ + Carbamate <-> CO2 + NH3  (cytosol)

uracil degradation III
1. carbamate hydro-lyase (rxn05064_c0), EC 3.5.1.110, 4.2.1.104
   2 H+ + Carbamate <-> CO2 + NH3  (cytosol)

candicidin biosynthesis
1. Acetyl-CoA carbon-dioxide ligase (rxn05321_c0), EC 2.1.3.15
   Acetyl-CoA + carboxybiotin -> Malonyl-CoA + BIOT  (cytosol)
   Genes: CP118969_1_1747 and CP118969_1_1748
2. Acetyl-CoA:carbon-dioxide ligase (ADP-forming) (rxn06673_c0), EC 2.1.3.15
   Acetyl-CoA + Carboxybiotin-carboxyl-carrier protein -> Malonyl-CoA + Holo-[carboxylase]  (cytosol)
   Genes: CP118969_1_1747 and CP118969_1_1748

bryostatin biosynthesis
1. Malonyl-CoA:[acyl-carrier-protein] S-malonyltransferase (rxn05465_c0), EC 2.3.1.85, 2.3.1.86
   Malonyl-CoA + ACP -> CoA + Malonyl-acyl-carrierprotein-  (cytosol)
   Genes: CP118969_1_1143 or CP118969_1_1276 or CP118969_1_1733 or CP118969_1_1753 or CP118969_1_1754

pederin biosynthesis
1. Malonyl-CoA:[acyl-carrier-protein] S-malonyltransferase (rxn05465_c0), EC 2.3.1.85, 2.3.1.86
   Malonyl-CoA + ACP -> CoA + Malonyl-acyl-carrierprotein-  (cytosol)
   Genes: CP118969_1_1143 or CP118969_1_1276 or CP118969_1_1733 or CP118969_1_1753 or CP118969_1_1754

PWY-8438
1. Malonyl-CoA:[acyl-carrier-protein] S-malonyltransferase (rxn05465_c0), EC 2.3.1.85, 2.3.1.86
   Malonyl-CoA + ACP -> CoA + Malonyl-acyl-carrierprotein-  (cytosol)
   Genes: CP118969_1_1143 or CP118969_1_1276 or CP118969_1_1733 or CP118969_1_1753 or CP118969_1_1754

mycobactin biosynthesis
1. Malonyl-CoA:[acyl-carrier-protein] S-malonyltransferase (rxn05465_c0), EC 2.3.1.85, 2.3.1.86
   Malonyl-CoA + ACP -> CoA + Malonyl-acyl-carrierprotein-  (cytosol)
   Genes: CP118969_1_1143 or CP118969_1_1276 or CP118969_1_1733 or CP118969_1_1753 or CP118969_1_1754

arsenate detoxification III
1. arsenite transporter via uniport (rxn05507_c0)
   Arsenite [cytosol] <-> Arsenite [extracellular space]

MQL6-NADH-OXIDO
1. quinone reductase (rxn05747_c0), EC 7.1.1.2
   H+ + NADH + Menaquinone 7 -> NAD + mql7  (cytosol)
   Genes: CP118969_1_344
2. quinone reductase (rxn08976_c0), EC 7.1.1.2
   H+ + NADH + 2-Demethylmenaquinone 8 -> NAD + 2-Demethylmenaquinol 8  (cytosol)
   Genes: CP118969_1_344

L-glutamate biosynthesis V
1. L-Glutamate:ferredoxin oxidoreductase (transaminating) (rxn05760_c0), EC 1.4.7.1
   2 H+ + 2-Oxoglutarate + L-Glutamine + 2 Reducedferredoxin -> 2 L-Glutamate + 2 Oxidizedferredoxin  (cytosol)
   Genes: CP118969_1_1303

photosynthesis light reactions
1. Ferredoxin:NADP+ oxidoreductase (rxn05937_c0), EC 1.18.1.2
   H+ + NADP + 2 Reducedferredoxin -> NADPH + 2 Oxidizedferredoxin  (cytosol)
   Genes: CP118969_1_773

NADPH to cytochrome c oxidase via plastocyanin
1. Ferredoxin:NADP+ oxidoreductase (rxn05937_c0), EC 1.18.1.2
   H+ + NADP + 2 Reducedferredoxin -> NADPH + 2 Oxidizedferredoxin  (cytosol)
   Genes: CP118969_1_773

PWY-8275
1. pyruvate ferredoxin oxidoreductase (rxn05938_c0), EC 1.2.7.1
   H+ + CO2 + Acetyl-CoA + 2 Reducedferredoxin <-> Pyruvate + CoA + 2 Oxidizedferredoxin  (cytosol)

PYR-ACCOA-FROX
1. pyruvate ferredoxin oxidoreductase (rxn05938_c0), EC 1.2.7.1
   H+ + CO2 + Acetyl-CoA + 2 Reducedferredoxin <-> Pyruvate + CoA + 2 Oxidizedferredoxin  (cytosol)

acyl carrier protein metabolism
1. CoA:apo-[acyl-carrier-protein] pantetheinephosphotransferase (rxn06023_c0), EC 2.7.8.7
   CoA + apo-ACP <-> H+ + Adenosine 3-5-bisphosphate + ACP  (cytosol)
   Genes: CP118969_1_1690

acyl carrier protein activation
1. CoA:apo-[acyl-carrier-protein] pantetheinephosphotransferase (rxn06023_c0), EC 2.7.8.7
   CoA + apo-ACP <-> H+ + Adenosine 3-5-bisphosphate + ACP  (cytosol)
   Genes: CP118969_1_1690

petrobactin biosynthesis
1. CoA:apo-[acyl-carrier-protein] pantetheinephosphotransferase (rxn06023_c0), EC 2.7.8.7
   CoA + apo-ACP <-> H+ + Adenosine 3-5-bisphosphate + ACP  (cytosol)
   Genes: CP118969_1_1690

very long chain fatty acid biosynthesis I
1. (3R)-3-Hydroxyacyl-CoA:NADP+ oxidoreductase (rxn06038_c0), EC 1.1.1.36
   NADP + (R)-3-Hydroxyacyl-CoA <-> H+ + NADPH + 3-Oxoacyl-CoA  (cytosol)

NADH to cytochrome bo oxidase electron transfer II
1. NADH:ubiquinone oxidoreductase (rxn06108_c0), EC 7.1.1.2
   H+ + NADH + Q -> NAD + QH2  (cytosol)
   Genes: CP118969_1_1707 or CP118969_1_344

NADH to cytochrome bd oxidase electron transfer II
1. NADH:ubiquinone oxidoreductase (rxn06108_c0), EC 7.1.1.2
   H+ + NADH + Q -> NAD + QH2  (cytosol)
   Genes: CP118969_1_1707 or CP118969_1_344
2. ubiquinol oxidase (rxn12494_c0), EC 7.1.1.7
   4 H+ [cytosol] + O2 [cytosol] + 2 Ubiquinol-8 [cytosol] -> 2 H2O [cytosol] + 4 H+ [extracellular space] + 2 Ubiquinone-8 [cytosol]
   Genes: CP118969_1_1822 and CP118969_1_1823

nitrate reduction VIIIb (dissimilatory)
1. NADH:ubiquinone oxidoreductase (rxn06108_c0), EC 7.1.1.2
   H+ + NADH + Q -> NAD + QH2  (cytosol)
   Genes: CP118969_1_1707 or CP118969_1_344

galactolipid biosynthesis II
1. UDPglucose:1,2-diacylglycerol 3-D-glucosyltransferase (rxn06219_c0), EC 2.4.1.337
   UDP-glucose + 1,2-Diacyl-sn-glycerol <-> UDP + Glcbeta1->3acyl2Gro  (cytosol)
   Genes: CP118969_1_2367 or CP118969_1_2368
2. rxn06700 (rxn06700_c0), EC 2.4.1.241
   UDP-galactose + MGDG <-> UDP + DGDG  (cytosol)
   Genes: CP118969_1_2368

alpha-diglucosyldiacylglycerol biosynthesis
1. UDPglucose:1,2-diacylglycerol 3-D-glucosyltransferase (rxn06219_c0), EC 2.4.1.337
   UDP-glucose + 1,2-Diacyl-sn-glycerol <-> UDP + Glcbeta1->3acyl2Gro  (cytosol)
   Genes: CP118969_1_2367 or CP118969_1_2368
2. UDP-glucose:1,2-diacyl-3-O-(alpha-D-glucopyranosyl)-sn-glycerol (1->2) glucosyltransferase (rxn06869_c0), EC 2.4.1.208
   UDP-glucose + 1,2-Diacyl-3-O-(alpha-D-glucopyranosyl)-sn-glycerol <-> UDP + Glcalpha1->2Glcalpha1->3acyl2Gro  (cytosol)
   Genes: CP118969_1_2367

type IV lipoteichoic acid biosynthesis (S. pneumoniae)
1. UDPglucose:1,2-diacylglycerol 3-D-glucosyltransferase (rxn06219_c0), EC 2.4.1.337
   UDP-glucose + 1,2-Diacyl-sn-glycerol <-> UDP + Glcbeta1->3acyl2Gro  (cytosol)
   Genes: CP118969_1_2367 or CP118969_1_2368

L-selenocysteine biosynthesis I (bacteria)
1. L-Serine:tRNA(Ser) ligase (AMP-forming) (rxn06446_c0), EC 6.1.1.11
   ATP + L-Serine + tRNA(Ser) <-> PPi + 2 H+ + AMP + L-Seryl-tRNA(Ser)  (cytosol)
   Genes: CP118969_1_701

queuosine biosynthesis
1. tRNA-guanine:queuine tRNA-ribosyltransferase (rxn06485_c0), EC 2.4.2.29
   Base Q + tRNA guanine <-> H+ + Guanine + tRNA queuine  (cytosol)
   Genes: CP118969_1_156

queuosine biosynthesis II (queuine salvage)
1. tRNA-guanine:queuine tRNA-ribosyltransferase (rxn06485_c0), EC 2.4.2.29
   Base Q + tRNA guanine <-> H+ + Guanine + tRNA queuine  (cytosol)
   Genes: CP118969_1_156

queuosine biosynthesis III (queuosine salvage)
1. tRNA-guanine:queuine tRNA-ribosyltransferase (rxn06485_c0), EC 2.4.2.29
   Base Q + tRNA guanine <-> H+ + Guanine + tRNA queuine  (cytosol)
   Genes: CP118969_1_156

tetrapyrrole biosynthesis I (from glutamate)
1. L-Glutamate:tRNA(Glu) ligase (AMP-forming) (rxn06937_c0), EC 6.1.1.17
   ATP + L-Glutamate + tRNA-Glu -> PPi + H+ + AMP + L-Glutamyl-tRNA-Glu  (cytosol)
   Genes: CP118969_1_2290

enterobacterial common antigen biosynthesis
1. UDP-N-acetyl-D-glucosamine:undecaprenyl-phosphate N-acetyl-D-glucosamine phosphotransferase (rxn08040_c0), EC 2.7.8.33
   UDP-N-acetylglucosamine + Undecaprenylphosphate <-> UMP + Undecaprenyl diphospho N-acetyl-glucosamine  (cytosol)
   Genes: CP118969_1_597

Escherichia coli serotype O:86 O antigen biosynthesis
1. UDP-N-acetyl-D-glucosamine:undecaprenyl-phosphate N-acetyl-D-glucosamine phosphotransferase (rxn08040_c0), EC 2.7.8.33
   UDP-N-acetylglucosamine + Undecaprenylphosphate <-> UMP + Undecaprenyl diphospho N-acetyl-glucosamine  (cytosol)
   Genes: CP118969_1_597

Escherichia coli serotype O:104 O antigen biosynthesis
1. UDP-N-acetyl-D-glucosamine:undecaprenyl-phosphate N-acetyl-D-glucosamine phosphotransferase (rxn08040_c0), EC 2.7.8.33
   UDP-N-acetylglucosamine + Undecaprenylphosphate <-> UMP + Undecaprenyl diphospho N-acetyl-glucosamine  (cytosol)
   Genes: CP118969_1_597

Escherichia coli serotype O:9a O antigen biosynthesis
1. UDP-N-acetyl-D-glucosamine:undecaprenyl-phosphate N-acetyl-D-glucosamine phosphotransferase (rxn08040_c0), EC 2.7.8.33
   UDP-N-acetylglucosamine + Undecaprenylphosphate <-> UMP + Undecaprenyl diphospho N-acetyl-glucosamine  (cytosol)
   Genes: CP118969_1_597

Escherichia coli serotype O:77/Salmonella enterica serotype O:6,14 O antigen biosynthesis
1. UDP-N-acetyl-D-glucosamine:undecaprenyl-phosphate N-acetyl-D-glucosamine phosphotransferase (rxn08040_c0), EC 2.7.8.33
   UDP-N-acetylglucosamine + Undecaprenylphosphate <-> UMP + Undecaprenyl diphospho N-acetyl-glucosamine  (cytosol)
   Genes: CP118969_1_597

Salmonella enterica serotype O:18 O antigen biosynthesis
1. UDP-N-acetyl-D-glucosamine:undecaprenyl-phosphate N-acetyl-D-glucosamine phosphotransferase (rxn08040_c0), EC 2.7.8.33
   UDP-N-acetylglucosamine + Undecaprenylphosphate <-> UMP + Undecaprenyl diphospho N-acetyl-glucosamine  (cytosol)
   Genes: CP118969_1_597

Salmonella enterica serotype O:6,7 O antigen biosynthesis
1. UDP-N-acetyl-D-glucosamine:undecaprenyl-phosphate N-acetyl-D-glucosamine phosphotransferase (rxn08040_c0), EC 2.7.8.33
   UDP-N-acetylglucosamine + Undecaprenylphosphate <-> UMP + Undecaprenyl diphospho N-acetyl-glucosamine  (cytosol)
   Genes: CP118969_1_597

Escherichia coli serotype O:15 O antigen biosynthesis
1. UDP-N-acetyl-D-glucosamine:undecaprenyl-phosphate N-acetyl-D-glucosamine phosphotransferase (rxn08040_c0), EC 2.7.8.33
   UDP-N-acetylglucosamine + Undecaprenylphosphate <-> UMP + Undecaprenyl diphospho N-acetyl-glucosamine  (cytosol)
   Genes: CP118969_1_597

Escherichia coli serotype O:7 O antigen biosynthesis
1. UDP-N-acetyl-D-glucosamine:undecaprenyl-phosphate N-acetyl-D-glucosamine phosphotransferase (rxn08040_c0), EC 2.7.8.33
   UDP-N-acetylglucosamine + Undecaprenylphosphate <-> UMP + Undecaprenyl diphospho N-acetyl-glucosamine  (cytosol)
   Genes: CP118969_1_597

Escherichia coli serotype O:8 O antigen biosynthesis
1. UDP-N-acetyl-D-glucosamine:undecaprenyl-phosphate N-acetyl-D-glucosamine phosphotransferase (rxn08040_c0), EC 2.7.8.33
   UDP-N-acetylglucosamine + Undecaprenylphosphate <-> UMP + Undecaprenyl diphospho N-acetyl-glucosamine  (cytosol)
   Genes: CP118969_1_597

Escherichia coli serotype O:55/Salmonella enterica serotype O:50 O antigen biosynthesis
1. UDP-N-acetyl-D-glucosamine:undecaprenyl-phosphate N-acetyl-D-glucosamine phosphotransferase (rxn08040_c0), EC 2.7.8.33
   UDP-N-acetylglucosamine + Undecaprenylphosphate <-> UMP + Undecaprenyl diphospho N-acetyl-glucosamine  (cytosol)
   Genes: CP118969_1_597

Escherichia coli serotype O:56 O antigen biosynthesis
1. UDP-N-acetyl-D-glucosamine:undecaprenyl-phosphate N-acetyl-D-glucosamine phosphotransferase (rxn08040_c0), EC 2.7.8.33
   UDP-N-acetylglucosamine + Undecaprenylphosphate <-> UMP + Undecaprenyl diphospho N-acetyl-glucosamine  (cytosol)
   Genes: CP118969_1_597

Escherichia coli serotype O:107 O antigen biosynthesis
1. UDP-N-acetyl-D-glucosamine:undecaprenyl-phosphate N-acetyl-D-glucosamine phosphotransferase (rxn08040_c0), EC 2.7.8.33
   UDP-N-acetylglucosamine + Undecaprenylphosphate <-> UMP + Undecaprenyl diphospho N-acetyl-glucosamine  (cytosol)
   Genes: CP118969_1_597

Escherichia coli serotype O:117 O antigen biosynthesis
1. UDP-N-acetyl-D-glucosamine:undecaprenyl-phosphate N-acetyl-D-glucosamine phosphotransferase (rxn08040_c0), EC 2.7.8.33
   UDP-N-acetylglucosamine + Undecaprenylphosphate <-> UMP + Undecaprenyl diphospho N-acetyl-glucosamine  (cytosol)
   Genes: CP118969_1_597

Escherichia coli serotype O:111/Salmonella enterica serotype O:35 O antigen biosynthesis
1. UDP-N-acetyl-D-glucosamine:undecaprenyl-phosphate N-acetyl-D-glucosamine phosphotransferase (rxn08040_c0), EC 2.7.8.33
   UDP-N-acetylglucosamine + Undecaprenylphosphate <-> UMP + Undecaprenyl diphospho N-acetyl-glucosamine  (cytosol)
   Genes: CP118969_1_597

Escherichia coli serotype O:128 O antigen biosynthesis
1. UDP-N-acetyl-D-glucosamine:undecaprenyl-phosphate N-acetyl-D-glucosamine phosphotransferase (rxn08040_c0), EC 2.7.8.33
   UDP-N-acetylglucosamine + Undecaprenylphosphate <-> UMP + Undecaprenyl diphospho N-acetyl-glucosamine  (cytosol)
   Genes: CP118969_1_597

Escherichia coli serotype O:157/Salmonella enterica serotype O:30 O antigen biosynthesis
1. UDP-N-acetyl-D-glucosamine:undecaprenyl-phosphate N-acetyl-D-glucosamine phosphotransferase (rxn08040_c0), EC 2.7.8.33
   UDP-N-acetylglucosamine + Undecaprenylphosphate <-> UMP + Undecaprenyl diphospho N-acetyl-glucosamine  (cytosol)
   Genes: CP118969_1_597

Escherichia coli serotype O:152 O antigen biosynthesis
1. UDP-N-acetyl-D-glucosamine:undecaprenyl-phosphate N-acetyl-D-glucosamine phosphotransferase (rxn08040_c0), EC 2.7.8.33
   UDP-N-acetylglucosamine + Undecaprenylphosphate <-> UMP + Undecaprenyl diphospho N-acetyl-glucosamine  (cytosol)
   Genes: CP118969_1_597

Salmonella enterica serotype O:13 O antigen biosynthesis
1. UDP-N-acetyl-D-glucosamine:undecaprenyl-phosphate N-acetyl-D-glucosamine phosphotransferase (rxn08040_c0), EC 2.7.8.33
   UDP-N-acetylglucosamine + Undecaprenylphosphate <-> UMP + Undecaprenyl diphospho N-acetyl-glucosamine  (cytosol)
   Genes: CP118969_1_597

Escherichia coli serotype O:127 O antigen biosynthesis
1. UDP-N-acetyl-D-glucosamine:undecaprenyl-phosphate N-acetyl-D-glucosamine phosphotransferase (rxn08040_c0), EC 2.7.8.33
   UDP-N-acetylglucosamine + Undecaprenylphosphate <-> UMP + Undecaprenyl diphospho N-acetyl-glucosamine  (cytosol)
   Genes: CP118969_1_597

Shigella boydii serotype 6 O antigen biosynthesis
1. UDP-N-acetyl-D-glucosamine:undecaprenyl-phosphate N-acetyl-D-glucosamine phosphotransferase (rxn08040_c0), EC 2.7.8.33
   UDP-N-acetylglucosamine + Undecaprenylphosphate <-> UMP + Undecaprenyl diphospho N-acetyl-glucosamine  (cytosol)
   Genes: CP118969_1_597

Escherichia coli serotype O:169 O antigen biosynthesis
1. UDP-N-acetyl-D-glucosamine:undecaprenyl-phosphate N-acetyl-D-glucosamine phosphotransferase (rxn08040_c0), EC 2.7.8.33
   UDP-N-acetylglucosamine + Undecaprenylphosphate <-> UMP + Undecaprenyl diphospho N-acetyl-glucosamine  (cytosol)
   Genes: CP118969_1_597

Escherichia coli serotype O:183/Shigella boydii serotype O:10 O antigen biosynthesis
1. UDP-N-acetyl-D-glucosamine:undecaprenyl-phosphate N-acetyl-D-glucosamine phosphotransferase (rxn08040_c0), EC 2.7.8.33
   UDP-N-acetylglucosamine + Undecaprenylphosphate <-> UMP + Undecaprenyl diphospho N-acetyl-glucosamine  (cytosol)
   Genes: CP118969_1_597

Escherichia coli serotype O:21/Salmonella enterica serotype O:38 O antigen biosynthesis
1. UDP-N-acetyl-D-glucosamine:undecaprenyl-phosphate N-acetyl-D-glucosamine phosphotransferase (rxn08040_c0), EC 2.7.8.33
   UDP-N-acetylglucosamine + Undecaprenylphosphate <-> UMP + Undecaprenyl diphospho N-acetyl-glucosamine  (cytosol)
   Genes: CP118969_1_597

Salmonella enterica serotype O:39 O antigen biosynthesis
1. UDP-N-acetyl-D-glucosamine:undecaprenyl-phosphate N-acetyl-D-glucosamine phosphotransferase (rxn08040_c0), EC 2.7.8.33
   UDP-N-acetylglucosamine + Undecaprenylphosphate <-> UMP + Undecaprenyl diphospho N-acetyl-glucosamine  (cytosol)
   Genes: CP118969_1_597

Escherichia coli serotype O:71/Salmonella enterica serotype O:28ac O antigen biosynthesis
1. UDP-N-acetyl-D-glucosamine:undecaprenyl-phosphate N-acetyl-D-glucosamine phosphotransferase (rxn08040_c0), EC 2.7.8.33
   UDP-N-acetylglucosamine + Undecaprenylphosphate <-> UMP + Undecaprenyl diphospho N-acetyl-glucosamine  (cytosol)
   Genes: CP118969_1_597

Escherichia coli serotype O:51/Salmonella enterica serotype O:57 O antigen biosynthesis
1. UDP-N-acetyl-D-glucosamine:undecaprenyl-phosphate N-acetyl-D-glucosamine phosphotransferase (rxn08040_c0), EC 2.7.8.33
   UDP-N-acetylglucosamine + Undecaprenylphosphate <-> UMP + Undecaprenyl diphospho N-acetyl-glucosamine  (cytosol)
   Genes: CP118969_1_597

Escherichia coli serotype O:177 O antigen biosynthesis
1. UDP-N-acetyl-D-glucosamine:undecaprenyl-phosphate N-acetyl-D-glucosamine phosphotransferase (rxn08040_c0), EC 2.7.8.33
   UDP-N-acetylglucosamine + Undecaprenylphosphate <-> UMP + Undecaprenyl diphospho N-acetyl-glucosamine  (cytosol)
   Genes: CP118969_1_597

Escherichia coli serotype O:9 O antigen biosynthesis
1. UDP-N-acetyl-D-glucosamine:undecaprenyl-phosphate N-acetyl-D-glucosamine phosphotransferase (rxn08040_c0), EC 2.7.8.33
   UDP-N-acetylglucosamine + Undecaprenylphosphate <-> UMP + Undecaprenyl diphospho N-acetyl-glucosamine  (cytosol)
   Genes: CP118969_1_597

Escherichia coli serotype O:2 O antigen biosynthesis
1. UDP-N-acetyl-D-glucosamine:undecaprenyl-phosphate N-acetyl-D-glucosamine phosphotransferase (rxn08040_c0), EC 2.7.8.33
   UDP-N-acetylglucosamine + Undecaprenylphosphate <-> UMP + Undecaprenyl diphospho N-acetyl-glucosamine  (cytosol)
   Genes: CP118969_1_597

Escherichia coli serotype O:50 O antigen biosynthesis
1. UDP-N-acetyl-D-glucosamine:undecaprenyl-phosphate N-acetyl-D-glucosamine phosphotransferase (rxn08040_c0), EC 2.7.8.33
   UDP-N-acetylglucosamine + Undecaprenylphosphate <-> UMP + Undecaprenyl diphospho N-acetyl-glucosamine  (cytosol)
   Genes: CP118969_1_597

Escherichia coli serotype O:149/Shigella boydii serotype O1 O antigen biosynthesis
1. UDP-N-acetyl-D-glucosamine:undecaprenyl-phosphate N-acetyl-D-glucosamine phosphotransferase (rxn08040_c0), EC 2.7.8.33
   UDP-N-acetylglucosamine + Undecaprenylphosphate <-> UMP + Undecaprenyl diphospho N-acetyl-glucosamine  (cytosol)
   Genes: CP118969_1_597

Escherichia coli serotype O:52 O antigen biosynthesis
1. UDP-N-acetyl-D-glucosamine:undecaprenyl-phosphate N-acetyl-D-glucosamine phosphotransferase (rxn08040_c0), EC 2.7.8.33
   UDP-N-acetylglucosamine + Undecaprenylphosphate <-> UMP + Undecaprenyl diphospho N-acetyl-glucosamine  (cytosol)
   Genes: CP118969_1_597

Escherichia coli serotype O:49 O antigen biosynthesis
1. UDP-N-acetyl-D-glucosamine:undecaprenyl-phosphate N-acetyl-D-glucosamine phosphotransferase (rxn08040_c0), EC 2.7.8.33
   UDP-N-acetylglucosamine + Undecaprenylphosphate <-> UMP + Undecaprenyl diphospho N-acetyl-glucosamine  (cytosol)
   Genes: CP118969_1_597

H. pylori 26695 O-antigen biosynthesis
1. UDP-N-acetyl-D-glucosamine:undecaprenyl-phosphate N-acetyl-D-glucosamine phosphotransferase (rxn08040_c0), EC 2.7.8.33
   UDP-N-acetylglucosamine + Undecaprenylphosphate <-> UMP + Undecaprenyl diphospho N-acetyl-glucosamine  (cytosol)
   Genes: CP118969_1_597

D-galactarate degradation I
1. ATP:(R)-glycerate 2-phosphotransferase (rxn08647_c0), EC 2.7.1.165
   ATP + Glycerate -> H+ + ADP + 2-Phospho-D-glycerate  (cytosol)
   Genes: CP118969_1_1672

D-glucarate degradation I
1. ATP:(R)-glycerate 2-phosphotransferase (rxn08647_c0), EC 2.7.1.165
   ATP + Glycerate -> H+ + ADP + 2-Phospho-D-glycerate  (cytosol)
   Genes: CP118969_1_1672

2-O-alpha-mannosyl-D-glycerate degradation
1. 2-O-(6-phospho-alpha-D-mannosyl)-D-glycerate 6-phosphomannohydrolase (rxn08884_c0), EC 3.2.1.170
   H2O + 2(alpha-D-Mannosyl-6-phosphate)-D-glycerate -> H+ + D-mannose-6-phosphate + Glycerate  (cytosol)
   Genes: CP118969_1_937
2. ATP:(R)-glycerate 2-phosphotransferase (rxn08647_c0), EC 2.7.1.165
   ATP + Glycerate -> H+ + ADP + 2-Phospho-D-glycerate  (cytosol)
   Genes: CP118969_1_1672

creatinine degradation III
1. beta-ketoacyl-ACP synthase (2) (rxn08766_c0), EC 2.3.1.180
   H+ + Acetyl-CoA + Malonyl-acyl-carrierprotein- -> CO2 + CoA + Acetoacetyl-ACP  (cytosol)
   Genes: CP118969_1_1756

malonate degradation I (biotin-independent)
1. malonyl-[acyl-carrier-protein] carboxy-lyase (rxn08861_c0), EC 2.3.1.-, 2.3.1.41, 4.1.1.-
   H+ + Malonyl-acyl-carrierprotein- -> CO2 + Acetyl-ACP  (cytosol)

acetoin degradation
1. acetyl-CoA:acetoin O-acetyltransferase (rxn09953_c0), EC 2.3.1.190
   NAD + CoA + ACTN -> H+ + NADH + Acetyl-CoA + Acetaldehyde  (cytosol)
   Genes: CP118969_1_61

L-arginine degradation VII (arginase 3 pathway)
1. rxn11040 (rxn11040_c0), EC 1.1.1.44
   NAD + 6-Phospho-D-gluconate -> CO2 + NADH + D-Ribulose5-phosphate  (cytosol)
   Genes: CP118969_1_1887 or CP118969_1_2407

L-ornithine degradation I (L-proline biosynthesis)
1. rxn11040 (rxn11040_c0), EC 1.1.1.44
   NAD + 6-Phospho-D-gluconate -> CO2 + NADH + D-Ribulose5-phosphate  (cytosol)
   Genes: CP118969_1_1887 or CP118969_1_2407

L-proline biosynthesis II (from arginine)
1. rxn11040 (rxn11040_c0), EC 1.1.1.44
   NAD + 6-Phospho-D-gluconate -> CO2 + NADH + D-Ribulose5-phosphate  (cytosol)
   Genes: CP118969_1_1887 or CP118969_1_2407

L-malate degradation I
1. malolactic enzyme (rxn11132_c0), EC 4.1.1.101
   H+ + L-Malate -> CO2 + L-Lactate  (cytosol)
   Genes: CP118969_1_1626

pyruvate to cytochrome bd oxidase electron transfer
1. ubiquinol oxidase (rxn12494_c0), EC 7.1.1.7
   4 H+ [cytosol] + O2 [cytosol] + 2 Ubiquinol-8 [cytosol] -> 2 H2O [cytosol] + 4 H+ [extracellular space] + 2 Ubiquinone-8 [cytosol]
   Genes: CP118969_1_1822 and CP118969_1_1823

succinate to cytochrome bd oxidase electron transfer
1. ubiquinol oxidase (rxn12494_c0), EC 7.1.1.7
   4 H+ [cytosol] + O2 [cytosol] + 2 Ubiquinol-8 [cytosol] -> 2 H2O [cytosol] + 4 H+ [extracellular space] + 2 Ubiquinone-8 [cytosol]
   Genes: CP118969_1_1822 and CP118969_1_1823

taurine biosynthesis II
1. (R)-4'-Phosphopantothenate:L-cysteine ligase (rxn12512_c0), EC 6.3.2.5
   ATP + L-Cysteine + 4-phosphopantothenate -> PPi + 2 H+ + AMP + (R)-4'-Phosphopantothenoyl-L-cysteine  (cytosol)

L-ascorbate biosynthesis VI (engineered pathway)
1. 2-dehydro-L-idonate:NADP+ 5-oxidoreductase (rxn14063_c0), EC 1.1.1.346
   NADP + L-Sorbosonate <-> H+ + NADPH + 2,5-diketo-D-gluconate  (cytosol)
   Genes: CP118969_1_1244 or CP118969_1_268 or CP118969_1_339 or CP118969_1_506

Entner-Doudoroff shunt
1. D-4-Hydroxy-2-oxoglutarate glyoxylate-lyase (rxn15044_c0), EC 4.1.1.112
   (2R)-2-hydroxy-4-oxopentanedioate <-> Pyruvate + Glyoxalate  (cytosol)
   Genes: CP118969_1_1857

D-glucosaminate degradation
1. D-4-Hydroxy-2-oxoglutarate glyoxylate-lyase (rxn15044_c0), EC 4.1.1.112
   (2R)-2-hydroxy-4-oxopentanedioate <-> Pyruvate + Glyoxalate  (cytosol)
   Genes: CP118969_1_1857

L-sorbose degradation
1. D-Mannitol-1-phosphate:NAD+ 5-oxidoreductase (rxn15354_c0), EC 1.1.1.17
   NAD + D-mannitol-1-phosphate <-> H+ + NADH + 6-O-phosphonato-beta-D-fructofuranose  (cytosol)
   Genes: CP118969_1_29

D-sorbitol degradation II
1. D-Mannitol-1-phosphate:NAD+ 5-oxidoreductase (rxn15354_c0), EC 1.1.1.17
   NAD + D-mannitol-1-phosphate <-> H+ + NADH + 6-O-phosphonato-beta-D-fructofuranose  (cytosol)
   Genes: CP118969_1_29

NADH repair (prokaryotes)
1. ADP-dependent NAD(P)H-hydrate dehydratase (rxn23414_c0), EC 4.2.1.136
   ADP + (6S)-6-beta-Hydroxy-1,4,5,6-tetrahydronicotinamide-adenine dinucleotide 2'-phosphate -> Phosphate + 3 H+ + AMP + NADPH  (cytosol)
   Genes: CP118969_1_259
2. ADP-dependent NAD(P)H-hydrate dehydratase (rxn26454_c0), EC 4.2.1.136
   ADP + (6S)-6-beta-Hydroxy-1,4,5,6-tetrahydronicotinamide-adenine dinucleotide -> Phosphate + 2 H+ + NADH + AMP  (cytosol)
   Genes: CP118969_1_259

NADPH repair (prokaryotes)
1. ADP-dependent NAD(P)H-hydrate dehydratase (rxn23414_c0), EC 4.2.1.136
   ADP + (6S)-6-beta-Hydroxy-1,4,5,6-tetrahydronicotinamide-adenine dinucleotide 2'-phosphate -> Phosphate + 3 H+ + AMP + NADPH  (cytosol)
   Genes: CP118969_1_259
2. ADP-dependent NAD(P)H-hydrate dehydratase (rxn26454_c0), EC 4.2.1.136
   ADP + (6S)-6-beta-Hydroxy-1,4,5,6-tetrahydronicotinamide-adenine dinucleotide -> Phosphate + 2 H+ + NADH + AMP  (cytosol)
   Genes: CP118969_1_259

molybdopterin biosynthesis
1. RXN-9787 (rxn25837_c0), EC 2.8.1.7
   L-Cysteine + a [ThiI sulfur-carrier protein]-L-cysteine -> L-Alanine + a ThiI persulfide  (cytosol)
   Genes: CP118969_1_1977 or CP118969_1_522 or CP118969_1_600
2. RXN-9788 (rxn25838_c0), EC 2.8.1.7
   2 Reducedferredoxin + a ThiI persulfide + Adenylated-ThiS-Proteins -> AMP + 2 Oxidizedferredoxin + a [ThiI sulfur-carrier protein]-L-cysteine + C-terminal Gly-NH-CH(2)-C(O)SH residue  (cytosol)
   Genes: CP118969_1_1977 or CP118969_1_522 or CP118969_1_600

[2Fe-2S] iron-sulfur cluster biosynthesis
1. RXN-9787 (rxn25837_c0), EC 2.8.1.7
   L-Cysteine + a [ThiI sulfur-carrier protein]-L-cysteine -> L-Alanine + a ThiI persulfide  (cytosol)
   Genes: CP118969_1_1977 or CP118969_1_522 or CP118969_1_600
2. RXN-9788 (rxn25838_c0), EC 2.8.1.7
   2 Reducedferredoxin + a ThiI persulfide + Adenylated-ThiS-Proteins -> AMP + 2 Oxidizedferredoxin + a [ThiI sulfur-carrier protein]-L-cysteine + C-terminal Gly-NH-CH(2)-C(O)SH residue  (cytosol)
   Genes: CP118969_1_1977 or CP118969_1_522 or CP118969_1_600

tRNA-uridine 2-thiolation and selenation (bacteria)
1. RXN-9787 (rxn25837_c0), EC 2.8.1.7
   L-Cysteine + a [ThiI sulfur-carrier protein]-L-cysteine -> L-Alanine + a ThiI persulfide  (cytosol)
   Genes: CP118969_1_1977 or CP118969_1_522 or CP118969_1_600
2. RXN-9788 (rxn25838_c0), EC 2.8.1.7
   2 Reducedferredoxin + a ThiI persulfide + Adenylated-ThiS-Proteins -> AMP + 2 Oxidizedferredoxin + a [ThiI sulfur-carrier protein]-L-cysteine + C-terminal Gly-NH-CH(2)-C(O)SH residue  (cytosol)
   Genes: CP118969_1_1977 or CP118969_1_522 or CP118969_1_600

bis(guanylyl molybdopterin) cofactor sulfurylation
1. RXN-9787 (rxn25837_c0), EC 2.8.1.7
   L-Cysteine + a [ThiI sulfur-carrier protein]-L-cysteine -> L-Alanine + a ThiI persulfide  (cytosol)
   Genes: CP118969_1_1977 or CP118969_1_522 or CP118969_1_600
2. RXN-9788 (rxn25838_c0), EC 2.8.1.7
   2 Reducedferredoxin + a ThiI persulfide + Adenylated-ThiS-Proteins -> AMP + 2 Oxidizedferredoxin + a [ThiI sulfur-carrier protein]-L-cysteine + C-terminal Gly-NH-CH(2)-C(O)SH residue  (cytosol)
   Genes: CP118969_1_1977 or CP118969_1_522 or CP118969_1_600

cytidylyl molybdenum cofactor sulfurylation
1. RXN-9787 (rxn25837_c0), EC 2.8.1.7
   L-Cysteine + a [ThiI sulfur-carrier protein]-L-cysteine -> L-Alanine + a ThiI persulfide  (cytosol)
   Genes: CP118969_1_1977 or CP118969_1_522 or CP118969_1_600
2. RXN-9788 (rxn25838_c0), EC 2.8.1.7
   2 Reducedferredoxin + a ThiI persulfide + Adenylated-ThiS-Proteins -> AMP + 2 Oxidizedferredoxin + a [ThiI sulfur-carrier protein]-L-cysteine + C-terminal Gly-NH-CH(2)-C(O)SH residue  (cytosol)
   Genes: CP118969_1_1977 or CP118969_1_522 or CP118969_1_600

L-alanine biosynthesis III
1. RXN-9787 (rxn25837_c0), EC 2.8.1.7
   L-Cysteine + a [ThiI sulfur-carrier protein]-L-cysteine -> L-Alanine + a ThiI persulfide  (cytosol)
   Genes: CP118969_1_1977 or CP118969_1_522 or CP118969_1_600
2. RXN-9788 (rxn25838_c0), EC 2.8.1.7
   2 Reducedferredoxin + a ThiI persulfide + Adenylated-ThiS-Proteins -> AMP + 2 Oxidizedferredoxin + a [ThiI sulfur-carrier protein]-L-cysteine + C-terminal Gly-NH-CH(2)-C(O)SH residue  (cytosol)
   Genes: CP118969_1_1977 or CP118969_1_522 or CP118969_1_600

INULIN-DEGRADATION
1. TRANS-RXNAVI-26732.ce.brachyexp.NYSTOSE_NYSTOSE (rxn29776_c0)
   H2O [cytosol] + ATP [cytosol] + (2,1-beta-D-fructan) [extracellular space] -> Phosphate [cytosol] + H+ [cytosol] + ADP [cytosol] + (2,1-beta-D-fructan) [cytosol]
   Genes: CP118969_1_541 or CP118970_1_51

heme b biosynthesis IV (Gram-positive bacteria)
1. coproporphyrin ferrochelatase (rxn46036_c0), EC 4.99.1.9
   Fe2+ + Coproporphyrin III -> 2 H+ + Fe-coproporphyrin III  (cytosol)
   Genes: CP118969_1_859 or CP118970_1_59
2. hydrogen peroxide-dependent heme synthase (rxn41718_c0), EC 1.3.98.5
   2 H+ + 2 H2O2 + Fe-coproporphyrin III -> 4 H2O + 2 CO2 + Heme  (cytosol)
   Genes: CP118970_1_61

PWY-8431
1. 2-iminopropanoate deaminase (rxn44493_c0), EC 3.5.99.10
   H2O + 2-iminiopropanoate -> Pyruvate + NH3  (cytosol)

D-serine degradation
1. 2-iminopropanoate deaminase (rxn44493_c0), EC 3.5.99.10
   H2O + 2-iminiopropanoate -> Pyruvate + NH3  (cytosol)

L-tryptophan degradation II (via pyruvate)
1. 2-iminopropanoate deaminase (rxn44493_c0), EC 3.5.99.10
   H2O + 2-iminiopropanoate -> Pyruvate + NH3  (cytosol)

(1,4)-beta-D-xylan degradation
1. Extracellular xylooligosaccharide degradation (rxn90114_c0), EC 3.2.1.37
   9 H2O + Xylan-b-1-4-e0 -> 10 Xylose  (extracellular space)
   Genes: CP118969_1_1710 or CP118969_1_181 or CP118969_1_419 or CP118969_1_750 or CP118969_1_924 or CP118969_1_945 or CP118969_1_975 or CP118970_1_12